BiGGr 562_61462: Transport (part 1 of 2)
Organism: Escherichia coli (genome 562.61462)
132 reactions and 106 genes.
The model file names no subsystems; reactions are grouped by the subsystem or pathway that their identifiers have in BiGG, VMH, KEGG or MetaCyc, so a group may be only a fragment of its pathway.

1. N-acetylmuramate transport via diffusion (extracellular to periplasm) (__Ecoli_panGEMs__ACMUMtex)
   N-Acetylmuramate [extracellular space] -> N-Acetylmuramate [periplasm]
   Genes: NKLFFJBJ_00429 or NKLFFJBJ_01177 or NKLFFJBJ_01727 or NKLFFJBJ_02599

2. N-acetylmuramate transport via PEP:Pyr PTS (periplasm) (__Ecoli_panGEMs__ACMUMptspp)
   N-Acetylmuramate [periplasm] + phosphonatoenolpyruvate [cytosol] -> N-acetyl-beta-muramate 6-phosphate [cytosol] + pyruvate [cytosol]
   Genes: NKLFFJBJ_02822 and NKLFFJBJ_02821 and NKLFFJBJ_02820 and NKLFFJBJ_02833

3. Nitrate reductase (Ubiquinol-8) (__Ecoli_panGEMs__NO3R1bpp)
   nitrate [periplasm] + ubiquinol-8 [cytosol] -> water [periplasm] + nitrite [periplasm] + ubiquinone-8 [cytosol]
   Genes: NKLFFJBJ_01803 and NKLFFJBJ_01804 and NKLFFJBJ_01506

4. Nitrite Reductase (Menaquinole-8, periplasm) (__Ecoli_panGEMs__NTRIR4pp)
   2 hydron [periplasm] + 3 menaquinol-8 [cytosol] + nitrite [periplasm] -> 2 water [periplasm] + 3 menaquinone-8 [cytosol] + ammonium [periplasm]
   Genes: NKLFFJBJ_04649 and NKLFFJBJ_04650 and NKLFFJBJ_04651 and NKLFFJBJ_04652

5. DsbA protein reoxidation reaction (anaerobic) (__Ecoli_panGEMs__DSBAO2)
   Periplasmic protein disulfide isomerase I (reduced) [periplasm] + menaquinone-8 [cytosol] -> Periplasmic protein disulfide isomerase I (oxidized) [periplasm] + menaquinol-8 [cytosol]
   Genes: NKLFFJBJ_01452 and NKLFFJBJ_04405

6. Nitrate reductase (Menaquinol-8) (periplasm) (__Ecoli_panGEMs__NO3R2pp)
   2 hydron [cytosol] + menaquinol-8 [cytosol] + nitrate [cytosol] -> water [cytosol] + 2 hydron [periplasm] + menaquinone-8 [cytosol] + nitrite [cytosol]
   Genes: (NKLFFJBJ_01802 and NKLFFJBJ_01805 and NKLFFJBJ_01801 and NKLFFJBJ_01800) or (NKLFFJBJ_01505 and NKLFFJBJ_01509 and NKLFFJBJ_01508 and NKLFFJBJ_01507)

7. Coprogen transport via ton system (extracellular) (__Ecoli_panGEMs__CPGNtonex)
   Coprogen [extracellular space] + hydron [periplasm] -> Coprogen [periplasm] + hydron [cytosol]
   Genes: NKLFFJBJ_01337 and NKLFFJBJ_01533 and NKLFFJBJ_03478 and NKLFFJBJ_03479

8. Coprogen transport via ABC system (periplasm) (__Ecoli_panGEMs__CPGNabcpp)
   ATP(4-) [cytosol] + Coprogen [periplasm] + water [cytosol] -> ADP(3-) [cytosol] + Coprogen [cytosol] + hydron [cytosol] + hydrogenphosphate [cytosol]
   Genes: NKLFFJBJ_00316 and NKLFFJBJ_00318 and NKLFFJBJ_00317

9. Nitrate reductase (Ubiquinol-8) (periplasm) (__Ecoli_panGEMs__NO3R1pp)
   2 hydron [cytosol] + nitrate [cytosol] + ubiquinol-8 [cytosol] -> water [cytosol] + 2 hydron [periplasm] + nitrite [cytosol] + ubiquinone-8 [cytosol]
   Genes: (NKLFFJBJ_01802 and NKLFFJBJ_01805 and NKLFFJBJ_01801 and NKLFFJBJ_01800) or (NKLFFJBJ_01505 and NKLFFJBJ_01509 and NKLFFJBJ_01508 and NKLFFJBJ_01507)

10. Ferric-dicitrate transport via ton system (extracellular) (__Ecoli_panGEMs__FE3DCITtonex)
   Fe(III)dicitrate [extracellular space] + hydron [periplasm] -> Fe(III)dicitrate [periplasm] + hydron [cytosol]
   Genes: NKLFFJBJ_01533 and NKLFFJBJ_03478 and NKLFFJBJ_03479 and NKLFFJBJ_04893

11. Iron transport from ferric-dicitrate via ABC system (periplasm) (__Ecoli_panGEMs__FE3DCITabcpp)
   ATP(4-) [cytosol] + Fe(III)dicitrate [periplasm] + water [cytosol] -> ADP(3-) [cytosol] + 2 citrate(3-) [cytosol] + iron(3+) [cytosol] + hydron [cytosol] + hydrogenphosphate [cytosol]
   Genes: NKLFFJBJ_04889 and NKLFFJBJ_04890 and NKLFFJBJ_04891 and NKLFFJBJ_04892

12. thymidine transport in via proton symport (periplasm) (THMDt2pp:2)
   hydron [periplasm] + thymidine [periplasm] <-> hydron [cytosol] + thymidine [cytosol]
   Genes: GAP

13. adenosine transport in via proton symport (periplasm) (ADNt2pp:2)
   adenosine [periplasm] + hydron [periplasm] <-> adenosine [cytosol] + hydron [cytosol]
   Genes: GAP

14. cytidine transport in via proton symport (periplasm) (CYTDt2pp:2)
   cytidine [periplasm] + hydron [periplasm] <-> cytidine [cytosol] + hydron [cytosol]
   Genes: GAP

15. Fe-enterobactin transport via ton system (extracellular) (__Ecoli_panGEMs__FEENTERtonex)
   Fe-enterobactin [extracellular space] + hydron [periplasm] -> Fe-enterobactin [periplasm] + hydron [cytosol]
   Genes: NKLFFJBJ_00751 and NKLFFJBJ_01533 and NKLFFJBJ_03478 and NKLFFJBJ_03479

16. Fe-enterobactin transport via ABC system (periplasm) (__Ecoli_panGEMs__FEENTERabcpp)
   ATP(4-) [cytosol] + Fe-enterobactin [periplasm] + water [cytosol] -> ADP(3-) [cytosol] + Fe-enterobactin [cytosol] + hydron [cytosol] + hydrogenphosphate [cytosol]
   Genes: NKLFFJBJ_00757 and NKLFFJBJ_00760 and NKLFFJBJ_00758 and NKLFFJBJ_00756

17. Ferroxamine (minus Fe3) secretion (to extracellular) (__Ecoli_panGEMs__FEOXAMUtex)
   Ferroxamine minus Fe(3) [periplasm] + hydron [periplasm] -> Ferroxamine minus Fe(3) [extracellular space] + hydron [cytosol]

18. Fe(III)hydroxamate unloaded secretion (extracellular) (__Ecoli_panGEMs__FE3HOXUtpp)
   Fe(III)hydoxamate, unloaded [periplasm] + hydron [periplasm] -> Fe(III)hydoxamate, unloaded [extracellular space] + hydron [cytosol]

19. Ferroxamine (minus Fe3) secretion (to periplasm) (__Ecoli_panGEMs__FEOXAMUtpp)
   Ferroxamine minus Fe(3) [cytosol] + hydron [periplasm] -> Ferroxamine minus Fe(3) [periplasm] + hydron [cytosol]

20. Ferrichrome (minus Fe) secretion (to periplasm) (__Ecoli_panGEMs__FECRMUtpp)
   Ferrichrome minus Fe(III) [cytosol] + hydron [periplasm] -> Ferrichrome minus Fe(III) [periplasm] + hydron [cytosol]

21. Ferrichrome (minus Fe) secretion (to extracellular) (__Ecoli_panGEMs__FECRMUtex)
   Ferrichrome minus Fe(III) [periplasm] + hydron [periplasm] -> Ferrichrome minus Fe(III) [extracellular space] + hydron [cytosol]

22. Nitrite Reductase (Ubiquinole-8, periplasm) (__Ecoli_panGEMs__NTRIR3pp)
   2 hydron [periplasm] + nitrite [periplasm] + 3 ubiquinol-8 [cytosol] -> 2 water [periplasm] + ammonium [periplasm] + 3 ubiquinone-8 [cytosol]
   Genes: NKLFFJBJ_04649 and NKLFFJBJ_04650 and NKLFFJBJ_04651 and NKLFFJBJ_04652

23. GlcNAc-anhMurNAc tripeptide transport in via proton symport (periplasm) (__Ecoli_panGEMs__AGM3Pt2pp)
   N-Acetyl-D-glucosamine(anhydrous)N-Acetylmuramyl-tripeptide [periplasm] + hydron [periplasm] -> N-Acetyl-D-glucosamine(anhydrous)N-Acetylmuramyl-tripeptide [cytosol] + hydron [cytosol]
   Genes: NKLFFJBJ_00607

24. GlcNAc-anhMurNAc tetrapeptide transport in via proton symport (periplasm) (__Ecoli_panGEMs__AGM4Pt2pp)
   N-Acetyl-D-glucosamine(anhydrous)N-Acetylmuramyl-tetrapeptide [periplasm] + hydron [periplasm] -> N-Acetyl-D-glucosamine(anhydrous)N-Acetylmuramyl-tetrapeptide [cytosol] + hydron [cytosol]
   Genes: NKLFFJBJ_00607

25. GlcNAc-anhMurNAc transport in via proton symport (periplasm) (__Ecoli_panGEMs__AGMt2pp)
   N-Acetyl-D-glucosamine(anhydrous)N-Acetylmuramic acid [periplasm] + hydron [periplasm] -> N-Acetyl-D-glucosamine(anhydrous)N-Acetylmuramic acid [cytosol] + hydron [cytosol]
   Genes: NKLFFJBJ_00607

26. Coprogen unloaded secretion (__Ecoli_panGEMs__CPGNUtpp)
   Coprogen unloaded (no Fe(III)) [cytosol] + hydron [periplasm] -> Coprogen unloaded (no Fe(III)) [periplasm] + hydron [cytosol]

27. Coprogen unloaded secretion (extracellular) (__Ecoli_panGEMs__CPGNUtex)
   Coprogen unloaded (no Fe(III)) [periplasm] + hydron [periplasm] -> Coprogen unloaded (no Fe(III)) [extracellular space] + hydron [cytosol]

28. Ferrichrome transport via ton system (extracellular) (__Ecoli_panGEMs__FECRMtonex)
   Ferrichrome [extracellular space] + hydron [periplasm] -> Ferrichrome [periplasm] + hydron [cytosol]
   Genes: NKLFFJBJ_01533 and NKLFFJBJ_03478 and NKLFFJBJ_03479 and NKLFFJBJ_00314

29. Ferrichrome transport via ABC system (periplasm) (__Ecoli_panGEMs__FECRMabcpp)
   ATP(4-) [cytosol] + Ferrichrome [periplasm] + water [cytosol] -> ADP(3-) [cytosol] + Ferrichrome [cytosol] + hydron [cytosol] + hydrogenphosphate [cytosol]
   Genes: NKLFFJBJ_00318 and NKLFFJBJ_00317 and NKLFFJBJ_00316

30. Aerobactin transport via ton system (extracellular) (__Ecoli_panGEMs__ARBTNtonex)
   Aerobactin [extracellular space] + hydron [periplasm] -> Aerobactin [periplasm] + hydron [cytosol]

31. Aerobactin transport via ABC system (periplasm) (__Ecoli_panGEMs__ARBTNabcpp)
   Aerobactin [periplasm] + ATP(4-) [cytosol] + water [cytosol] -> ADP(3-) [cytosol] + Aerobactin [cytosol] + hydron [cytosol] + hydrogenphosphate [cytosol]
   Genes: NKLFFJBJ_00316 and NKLFFJBJ_00318 and NKLFFJBJ_00317

32. Fe(III)hydroxamine transport via ton system (extracellular) (__Ecoli_panGEMs__FE3HOXtonex)
   Fe(III)hydroxamate [extracellular space] + hydron [periplasm] -> Fe(III)hydroxamate [periplasm] + hydron [cytosol]
   Genes: NKLFFJBJ_01533 and NKLFFJBJ_03478 and NKLFFJBJ_03479 and NKLFFJBJ_00314

33. Ferric-dicitrate transport via ABC system (periplasm) (__Ecoli_panGEMs__FE3HOXabcpp)
   ATP(4-) [cytosol] + Fe(III)hydroxamate [periplasm] + water [cytosol] -> ADP(3-) [cytosol] + Fe(III)hydroxamate [cytosol] + hydron [cytosol] + hydrogenphosphate [cytosol]
   Genes: NKLFFJBJ_00316 and NKLFFJBJ_00317 and NKLFFJBJ_00318

34. Fe(III)hydroxamate unloaded secretion (__Ecoli_panGEMs__FE3HOXUtex)
   Fe(III)hydoxamate, unloaded [cytosol] + hydron [periplasm] -> Fe(III)hydoxamate, unloaded [periplasm] + hydron [cytosol]

35. Ferric 2,3-dihydroxybenzoylserine transport via ton system (extracellular) (__Ecoli_panGEMs__FE3DHBZStonex)
   Ferric 2,3-dihydroxybenzoylserine [extracellular space] + hydron [periplasm] -> Ferric 2,3-dihydroxybenzoylserine [periplasm] + hydron [cytosol]
   Genes: (NKLFFJBJ_01533 and NKLFFJBJ_03478 and NKLFFJBJ_03479 and NKLFFJBJ_01037) or (NKLFFJBJ_01533 and NKLFFJBJ_03478 and NKLFFJBJ_03479 and NKLFFJBJ_02536)

36. Ferroxamine transport via ton system (extracellular) (__Ecoli_panGEMs__FEOXAMtonex)
   Generic ferrioxamine-Fe-III [extracellular space] + hydron [periplasm] -> Generic ferrioxamine-Fe-III [periplasm] + hydron [cytosol]
   Genes: NKLFFJBJ_00314 and NKLFFJBJ_01533 and NKLFFJBJ_03478 and NKLFFJBJ_03479

37. Ferroxamine transport via ABC system (periplasm) (__Ecoli_panGEMs__FEOXAMabcpp)
   ATP(4-) [cytosol] + Generic ferrioxamine-Fe-III [periplasm] + water [cytosol] -> ADP(3-) [cytosol] + Generic ferrioxamine-Fe-III [cytosol] + hydron [cytosol] + hydrogenphosphate [cytosol]
   Genes: NKLFFJBJ_00317 and NKLFFJBJ_00318 and NKLFFJBJ_00316

38. 2,3-diaminopropionate transport in via proton symport (__Ecoli_panGEMs__23DAPPAt2pp)
   2,3-diaminopropionate [periplasm] + hydron [periplasm] -> 2,3-diaminopropionate [cytosol] + hydron [cytosol]

39. Fusidic acid transport via TolC system (__Ecoli_panGEMs__FUSAtpp)
   Fusidic acid [periplasm] + hydron [periplasm] -> Fusidic acid [extracellular space] + hydron [cytosol]
   Genes: (NKLFFJBJ_00636 and NKLFFJBJ_03508 and NKLFFJBJ_00635) or (NKLFFJBJ_00636 and NKLFFJBJ_03508 and NKLFFJBJ_02868)

40. Fusidic acid transport via diffusion (extracellular to periplasm) (__Ecoli_panGEMs__FUSAtex)
   Fusidic acid [extracellular space] <-> Fusidic acid [periplasm]
   Genes: NKLFFJBJ_02599 or NKLFFJBJ_01177 or NKLFFJBJ_01727 or NKLFFJBJ_00429

41. Indole transport via proton symport, irreversible (periplasm) (INDOLEt2pp:2)
   hydron [periplasm] + 3H-indole [periplasm] -> hydron [cytosol] + 3H-indole [cytosol]
   Genes: NKLFFJBJ_03629

42. 1-O-methyl-Beta-D-glucuronate transport via proton symport (periplasm) (__Ecoli_panGEMs__METGLCURt2pp)
   hydron [periplasm] + 1-O-methyl-Beta-D-glucuronate [periplasm] -> hydron [cytosol] + 1-O-methyl-Beta-D-glucuronate [cytosol]
   Genes: NKLFFJBJ_01947

43. Nitrate reductase (Menaquinol-8) (periplasm) (__Ecoli_panGEMs__NO3R2bpp)
   menaquinol-8 [cytosol] + nitrate [periplasm] -> water [periplasm] + menaquinone-8 [cytosol] + nitrite [periplasm]
   Genes: NKLFFJBJ_02589 and NKLFFJBJ_02586 and NKLFFJBJ_02585

44. L-ascorbate transport via PEP:Pyr PTS (periplasm) (__Ecoli_panGEMs__ASCBptspp)
   L-ascorbic acid [periplasm] + phosphonatoenolpyruvate [cytosol] -> L-ascorbate-6-phosphate [cytosol] + pyruvate [cytosol]
   Genes: NKLFFJBJ_04786 and NKLFFJBJ_04784 and NKLFFJBJ_02820 and NKLFFJBJ_02821 and NKLFFJBJ_04785

45. Maltotriose transport via diffusion (extracellular to periplasm) irreversible (__Ecoli_panGEMs__MALTTRtexi)
   Maltotriose [extracellular space] -> Maltotriose [periplasm]
   Genes: NKLFFJBJ_04605

46. Maltotriose transport via ABC system (periplasm) (__Ecoli_panGEMs__MALTTRabcpp)
   ATP(4-) [cytosol] + water [cytosol] + Maltotriose [periplasm] -> ADP(3-) [cytosol] + hydron [cytosol] + Maltotriose [cytosol] + hydrogenphosphate [cytosol]
   Genes: NKLFFJBJ_04602 and NKLFFJBJ_04604 and NKLFFJBJ_04600 and NKLFFJBJ_04599

47. MaltotetraoseMaltotriose transport via diffusion (extracellular to periplasm) irreversible (__Ecoli_panGEMs__MALTTTRtexi)
   Maltotetraose [extracellular space] -> Maltotetraose [periplasm]
   Genes: NKLFFJBJ_04605

48. Maltotetraose transport via ABC system (periplasm) (__Ecoli_panGEMs__MALTTTRabcpp)
   ATP(4-) [cytosol] + water [cytosol] + Maltotetraose [periplasm] -> ADP(3-) [cytosol] + hydron [cytosol] + Maltotetraose [cytosol] + hydrogenphosphate [cytosol]
   Genes: NKLFFJBJ_04600 and NKLFFJBJ_04599 and NKLFFJBJ_04602 and NKLFFJBJ_04604

49. MaltopentaoseMaltotriose transport via diffusion (extracellular to periplasm) irreversible (__Ecoli_panGEMs__MALTPTtexi)
   Maltopentaose [extracellular space] -> Maltopentaose [periplasm]
   Genes: NKLFFJBJ_04605

50. Maltopentaose transport via ABC system (periplasm) (__Ecoli_panGEMs__MALTPTabcpp)
   ATP(4-) [cytosol] + water [cytosol] + Maltopentaose [periplasm] -> ADP(3-) [cytosol] + hydron [cytosol] + Maltopentaose [cytosol] + hydrogenphosphate [cytosol]
   Genes: NKLFFJBJ_04604 and NKLFFJBJ_04599 and NKLFFJBJ_04600 and NKLFFJBJ_04602

51. Thiosulfate transport via diffusion (extracellular to periplasm) (__Ecoli_panGEMs__TSULtex)
   Thiosulfate [extracellular space] <-> Thiosulfate [periplasm]
   Genes: NKLFFJBJ_00429 or NKLFFJBJ_01177 or NKLFFJBJ_01727 or NKLFFJBJ_02599

52. Thiosulfate transport via ABC system (periplasm) (__Ecoli_panGEMs__TSULabcpp)
   ATP(4-) [cytosol] + water [cytosol] + Thiosulfate [periplasm] -> ADP(3-) [cytosol] + hydron [cytosol] + hydrogenphosphate [cytosol] + Thiosulfate [cytosol]
   Genes: (NKLFFJBJ_02827 and NKLFFJBJ_02826 and NKLFFJBJ_02828 and NKLFFJBJ_04471) or (NKLFFJBJ_02826 and NKLFFJBJ_02829 and NKLFFJBJ_02828 and NKLFFJBJ_02827)

53. Lipid (cold) A transport via ABC system (periplasm) (__Ecoli_panGEMs__LIPACabcpp)
   ATP(4-) [cytosol] + water [cytosol] + Cold adapted KDO(2)-lipid (A) [cytosol] -> ADP(3-) [cytosol] + hydron [cytosol] + Cold adapted KDO(2)-lipid (A) [periplasm] + hydrogenphosphate [cytosol]
   Genes: NKLFFJBJ_01160

54. Cold lipid A transport via ABC system (periplasm to extracellular) (__Ecoli_panGEMs__CLIPAabctex)
   ATP(4-) [cytosol] + water [cytosol] + Cold adapted KDO(2)-lipid (A) [periplasm] -> ADP(3-) [cytosol] + hydron [cytosol] + Cold adapted KDO(2)-lipid (A) [extracellular space] + hydrogenphosphate [cytosol]
   Genes: NKLFFJBJ_04855 and NKLFFJBJ_04854 and NKLFFJBJ_03671 and NKLFFJBJ_03673 and NKLFFJBJ_03672 and NKLFFJBJ_00216 and NKLFFJBJ_00810

55. D-methionine transport via diffusion (extracellular to periplasm) (__Ecoli_panGEMs__METDtex)
   D-Methionine [extracellular space] <-> D-Methionine [periplasm]
   Genes: NKLFFJBJ_00429 or NKLFFJBJ_01177 or NKLFFJBJ_01727 or NKLFFJBJ_02599

56. D-methionine transport via ABC system (periplasm) (__Ecoli_panGEMs__METDabcpp)
   ATP(4-) [cytosol] + water [cytosol] + D-Methionine [periplasm] -> ADP(3-) [cytosol] + hydron [cytosol] + D-Methionine [cytosol] + hydrogenphosphate [cytosol]
   Genes: NKLFFJBJ_00367 and NKLFFJBJ_00368 and NKLFFJBJ_00366

57. 1,4-alpha-D-glucan transport via diffusion (extracellular to periplasm) irreversible (__Ecoli_panGEMs__14GLUCANtexi)
   1,4-alpha-D-glucan [extracellular space] -> 1,4-alpha-D-glucan [periplasm]
   Genes: NKLFFJBJ_04605

58. 1,4-alpha-D-glucan transport via ABC system (periplasm) (__Ecoli_panGEMs__14GLUCANabcpp)
   1,4-alpha-D-glucan [periplasm] + ATP(4-) [cytosol] + water [cytosol] -> 1,4-alpha-D-glucan [cytosol] + ADP(3-) [cytosol] + hydron [cytosol] + hydrogenphosphate [cytosol]
   Genes: NKLFFJBJ_04599 and NKLFFJBJ_04602 and NKLFFJBJ_04604 and NKLFFJBJ_04600

59. LalaDgluMdapDala (pentapeptide) transport via diffusion (extracellular to periplasm) (__Ecoli_panGEMs__4PEPTtex)
   L-alanine-D-glutamate-meso-2,6-diaminoheptanedioate-D-alanine [extracellular space] <-> L-alanine-D-glutamate-meso-2,6-diaminoheptanedioate-D-alanine [periplasm]
   Genes: NKLFFJBJ_00429 or NKLFFJBJ_01177 or NKLFFJBJ_01727 or NKLFFJBJ_02599

60. Tetrapeptide (LalaDgluMdapDala) transport via ABC system (periplasm) (__Ecoli_panGEMs__4PEPTabcpp)
   L-alanine-D-glutamate-meso-2,6-diaminoheptanedioate-D-alanine [periplasm] + ATP(4-) [cytosol] + water [cytosol] -> L-alanine-D-glutamate-meso-2,6-diaminoheptanedioate-D-alanine [cytosol] + ADP(3-) [cytosol] + hydron [cytosol] + hydrogenphosphate [cytosol]
   Genes: (NKLFFJBJ_01523 and NKLFFJBJ_01528 and NKLFFJBJ_01525 and NKLFFJBJ_01526 and NKLFFJBJ_01527) or (NKLFFJBJ_02559 and NKLFFJBJ_02563 and NKLFFJBJ_02560 and NKLFFJBJ_02562)

61. LalaDgluMdap (tripeptide) transport via diffusion (extracellular to periplasm) (__Ecoli_panGEMs__3PEPTtex)
   L-alanine-D-glutamate-meso-2,6-diaminoheptanedioate [extracellular space] <-> L-alanine-D-glutamate-meso-2,6-diaminoheptanedioate [periplasm]
   Genes: NKLFFJBJ_00429 or NKLFFJBJ_01177 or NKLFFJBJ_01727 or NKLFFJBJ_02599

62. Tripeptide (LalaDgluMdap) transport via ABC system (periplasm) (__Ecoli_panGEMs__3PEPTabcpp)
   L-alanine-D-glutamate-meso-2,6-diaminoheptanedioate [periplasm] + ATP(4-) [cytosol] + water [cytosol] -> L-alanine-D-glutamate-meso-2,6-diaminoheptanedioate [cytosol] + ADP(3-) [cytosol] + hydron [cytosol] + hydrogenphosphate [cytosol]
   Genes: (NKLFFJBJ_01526 and NKLFFJBJ_01528 and NKLFFJBJ_01525 and NKLFFJBJ_01668 and NKLFFJBJ_01527) or (NKLFFJBJ_02559 and NKLFFJBJ_02563 and NKLFFJBJ_02560 and NKLFFJBJ_02562) or (NKLFFJBJ_01526 and NKLFFJBJ_01528 and NKLFFJBJ_01527 and NKLFFJBJ_01525 and NKLFFJBJ_01523)

63. GlcNAc-anhMurNAc transport via diffusion (extracellular to periplasm) (__Ecoli_panGEMs__ANHGMtex)
   N-Acetyl-D-glucosamine(anhydrous)N-Acetylmuramic acid [extracellular space] <-> N-Acetyl-D-glucosamine(anhydrous)N-Acetylmuramic acid [periplasm]
   Genes: NKLFFJBJ_00429 or NKLFFJBJ_01177 or NKLFFJBJ_01727 or NKLFFJBJ_02599

64. Transport (cytoplasm to periplasm) (__Ecoli_panGEMs__ULA4Ntppi)
   Undecaprenyl phosphate-4-amino-4-deoxy-L-arabinose [cytosol] -> Undecaprenyl phosphate-4-amino-4-deoxy-L-arabinose [periplasm]
   Genes: NKLFFJBJ_02648 and NKLFFJBJ_02647

65. 2-Acyl-sn-glycero-3-phosphoethanolamine (n-C12:0) transporter via facilitated diffusion (periplasm) (__Ecoli_panGEMs__2AGPE120tipp)
   2-Acyl-sn-glycero-3-phosphoethanolamine (n-C12:0) [periplasm] -> 2-Acyl-sn-glycero-3-phosphoethanolamine (n-C12:0) [cytosol]
   Genes: NKLFFJBJ_03267

66. 2-Acyl-sn-glycero-3-phosphatidate (n-C12:0) transporter via facilitated diffusion (periplasm) (__Ecoli_panGEMs__2AGPA120tipp)
   2-dodecanoyl-sn-glycerol 3-phosphate [periplasm] -> 2-dodecanoyl-sn-glycerol 3-phosphate [cytosol]
   Genes: NKLFFJBJ_03267

67. 2-Acyl-sn-glycero-3-phosphoglycerol (n-C18:0) transporter via facilitated diffusion (periplasm) (__Ecoli_panGEMs__2AGPG180tipp)
   2-Acyl-sn-glycero-3-phosphoglycerol (n-C18:0) [periplasm] -> 2-Acyl-sn-glycero-3-phosphoglycerol (n-C18:0) [cytosol]
   Genes: NKLFFJBJ_03267

68. 2-Acyl-sn-glycero-3-phosphoglycerol (n-C14:1) transporter via facilitated diffusion (periplasm) (__Ecoli_panGEMs__2AGPG141tipp)
   2-Acyl-sn-glycero-3-phosphoglycerol (n-C14:1) [periplasm] -> 2-Acyl-sn-glycero-3-phosphoglycerol (n-C14:1) [cytosol]
   Genes: NKLFFJBJ_03267

69. 2-Acyl-sn-glycero-3-phosphoglycerol (n-C16:1) transporter via facilitated diffusion (periplasm) (__Ecoli_panGEMs__2AGPG161tipp)
   2-Acyl-sn-glycero-3-phosphoglycerol (n-C16:1) [periplasm] -> 2-Acyl-sn-glycero-3-phosphoglycerol (n-C16:1) [cytosol]
   Genes: NKLFFJBJ_03267

70. 2-Acyl-sn-glycero-3-phosphoglycerol (n-C18:1) transporter via facilitated diffusion (periplasm) (__Ecoli_panGEMs__2AGPG181tipp)
   2-Acyl-sn-glycero-3-phosphoglycerol (n-C18:1) [periplasm] -> 2-Acyl-sn-glycero-3-phosphoglycerol (n-C18:1) [cytosol]
   Genes: NKLFFJBJ_03267

71. Phosphatidylglycerol transport via ABC system (n-C16:1, periplasm) (__Ecoli_panGEMs__PG161abcpp)
   ATP(4-) [cytosol] + water [cytosol] + Phosphatidylglycerol (dihexadec-9-enoyl, n-C16:1) [cytosol] -> ADP(3-) [cytosol] + hydron [cytosol] + Phosphatidylglycerol (dihexadec-9-enoyl, n-C16:1) [periplasm] + hydrogenphosphate [cytosol]
   Genes: NKLFFJBJ_01160

72. Phosphatidylglycerophosphate transport via ABC system (n-C12:0, periplasm) (__Ecoli_panGEMs__PGP120abcpp)
   ATP(4-) [cytosol] + water [cytosol] + Phosphatidylglycerophosphate (didodecanoyl, n-C12:0) [cytosol] -> ADP(3-) [cytosol] + hydron [cytosol] + Phosphatidylglycerophosphate (didodecanoyl, n-C12:0) [periplasm] + hydrogenphosphate [cytosol]
   Genes: NKLFFJBJ_01160